A KEGG organism pathway
Organism: Mycobacterium avium subsp. avium (Prokaryotes > Bacteria > Actinomycetota > Mycobacterium)
Genes are placed on KEGG's reference pathway by orthology. The organism may not use every step.
Only part of this genome's gene assignments is listed here.

Reaction sequence 1:
1) ADP => dADP. dADP + Thioredoxin disulfide + H2O <=> Thioredoxin + ADP (R02017, EC 1.17.4.1). Catalysed by ribonucleoside-diphosphate reductase alpha chain: nrdE (MAA44156_00783); ribonucleoside-diphosphate reductase beta chain: nrdF2 (MAA44156_00788), nrdB (MAA44156_04375).
2) dADP <=> dATP. ATP + dADP <=> ADP + dATP (R01137, EC 2.7.4.6). Catalysed by nucleoside-diphosphate kinase: ndkA (MAA44156_02585).
3) New starting compound: GDP => dGDP. dGDP + Thioredoxin disulfide + H2O <=> GDP + Thioredoxin (R02019, EC 1.17.4.1). Catalysed by ribonucleoside-diphosphate reductase alpha chain: nrdE; ribonucleoside-diphosphate reductase beta chain: nrdF2, nrdB.
4) dGDP <=> dGTP. ATP + dGDP <=> ADP + dGTP (R01857, EC 2.7.4.6). Catalysed by nucleoside-diphosphate kinase: ndkA.
5) New starting compound: CDP => dCDP. dCDP + Thioredoxin disulfide + H2O <=> Thioredoxin + CDP (R02024, EC 1.17.4.1). Catalysed by ribonucleoside-diphosphate reductase alpha chain: nrdE; ribonucleoside-diphosphate reductase beta chain: nrdF2, nrdB.
6) dCDP <=> dCTP. ATP + dCDP <=> ADP + dCTP (R02326, EC 2.7.4.6). Catalysed by nucleoside-diphosphate kinase: ndkA.
7) New starting compound: UDP <=> dUDP. dUDP + Thioredoxin disulfide + H2O <=> Thioredoxin + UDP (R02018, EC 1.17.4.1). Catalysed by ribonucleoside-diphosphate reductase alpha chain: nrdE; ribonucleoside-diphosphate reductase beta chain: nrdF2, nrdB.
8) dUDP <=> dUTP. ATP + dUDP <=> ADP + dUTP (R02331, EC 2.7.4.6). Catalysed by nucleoside-diphosphate kinase: ndkA.

Reaction sequence 2:
1) UDP <=> dUDP. Reaction R02018 (nrdE, nrdF2, nrdB), as in step 7 of reaction sequence 1.
2) dUDP <=> dUTP. Reaction R02331 (ndkA), as in step 8 of reaction sequence 1.
3) dUTP => dUMP. dUTP + H2O <=> dUMP + Diphosphate (R02100, EC 3.6.1.23). Catalysed by dUTP diphosphatase: dut (MAA44156_01913).
4) dUMP => dTMP. dUMP + 5,10-Methylenetetrahydrofolate <=> Dihydrofolate + dTMP (R02101, EC 2.1.1.45). Catalysed by thymidylate synthase: thyA (MAA44156_01972). Alternatively: 5,10-Methylenetetrahydrofolate + dUMP + NADPH + H+ <=> Tetrahydrofolate + dTMP + NADP+ (R06613, EC 2.1.1.148). Catalysed by thymidylate synthase (FAD): thyX (MAA44156_01968).
5) dTMP => dTDP. ATP + dTMP <=> ADP + dTDP (R02094, EC 2.7.4.9). Catalysed by dTMP kinase: tmk (MAA44156_03656).
6) dTDP <=> dTTP. ATP + dTDP <=> ADP + dTTP (R02093, EC 2.7.4.6). Catalysed by nucleoside-diphosphate kinase: ndkA.

Reaction sequence 3:
1) IMP => Xanthosine 5'-phosphate. IMP + NAD+ + H2O <=> Xanthosine 5'-phosphate + NADH + H+ (R01130, EC 1.1.1.205). Catalysed by IMP dehydrogenase: guaB_2 (MAA44156_03801).
2) Xanthosine 5'-phosphate => GMP. ATP + Xanthosine 5'-phosphate + Ammonia <=> AMP + Diphosphate + GMP (R01230, EC 6.3.5.2). Catalysed by GMP synthase (glutamine-hydrolysing): guaA (MAA44156_03793). Alternatively: ATP + Xanthosine 5'-phosphate + L-Glutamine + H2O <=> AMP + Diphosphate + GMP + L-Glutamate (R01231, EC 6.3.5.2). Catalysed by GMP synthase (glutamine-hydrolysing): guaA.
3) GMP <=> GDP. ATP + GMP <=> ADP + GDP (R00332, EC 2.7.4.8). Catalysed by guanylate kinase: gmk (MAA44156_01078).
4) GDP <=> GTP. ATP + GDP <=> ADP + GTP (R00330, EC 2.7.4.6). Catalysed by nucleoside-diphosphate kinase: ndkA.

Reaction sequence 4:
1) UMP <=> UDP. ATP + UMP <=> ADP + UDP (R00158, EC 2.7.4.22). Catalysed by uridylate kinase: pyrH (MAA44156_02049).
2) UDP <=> UTP. ATP + UDP <=> ADP + UTP (R00156, EC 2.7.4.6). Catalysed by nucleoside-diphosphate kinase: ndkA.
3) UTP => CTP. ATP + UTP + Ammonia <=> ADP + Orthophosphate + CTP (R00571, EC 6.3.4.2). Catalysed by CTP synthase: pyrG (MAA44156_01375). Alternatively: ATP + UTP + L-Glutamine + H2O <=> ADP + Orthophosphate + CTP + L-Glutamate (R00573, EC 6.3.4.2). Catalysed by CTP synthase: pyrG.
4) CTP <=> CDP. ATP + CDP <=> ADP + CTP (R00570, EC 2.7.4.6). Catalysed by nucleoside-diphosphate kinase: ndkA.

Reaction sequence 5:
1) IMP => N6-(1,2-Dicarboxyethyl)-AMP. GTP + IMP + L-Aspartate <=> GDP + Orthophosphate + N6-(1,2-Dicarboxyethyl)-AMP (R01135, EC 6.3.4.4). Catalysed by adenylosuccinate synthase: purA (MAA44156_04219).
2) N6-(1,2-Dicarboxyethyl)-AMP => AMP. N6-(1,2-Dicarboxyethyl)-AMP <=> Fumarate + AMP (R01083, EC 4.3.2.2). Catalysed by adenylosuccinate lyase: purB_2 (MAA44156_03508).
3) AMP <=> ADP. ATP + AMP <=> 2 ADP (R00127, EC 2.7.4.3). Catalysed by adenylate kinase: adk (MAA44156_03875).
4) ADP <=> ATP. ATP + NDP <=> ADP + Nucleoside triphosphate (R00331, EC 2.7.4.6). Catalysed by nucleoside-diphosphate kinase: ndkA.

Further reactions:
* Adenosine => Inosine. Adenosine + H2O <=> Inosine + Ammonia (R01560, EC 3.5.4.4). Catalysed by adenosine deaminase: MAA44156_03738; purine-nucleoside/S-methyl-5'-thioadenosine phosphorylase / adenosine deaminase: yfiH (MAA44156_02116).
* Inosine <=> Hypoxanthine. Inosine + Orthophosphate <=> Hypoxanthine + alpha-D-Ribose 1-phosphate (R01863, EC 2.4.2.1). Catalysed by purine-nucleoside phosphorylase: punA (MAA44156_03729); purine-nucleoside/S-methyl-5'-thioadenosine phosphorylase / adenosine deaminase: yfiH.
* Guanosine <=> Guanine. Guanosine + Orthophosphate <=> Guanine + alpha-D-Ribose 1-phosphate (R02147, EC 2.4.2.1). Catalysed by purine-nucleoside phosphorylase: punA; purine-nucleoside/S-methyl-5'-thioadenosine phosphorylase / adenosine deaminase: yfiH.
* Adenine <=> AMP. AMP + Diphosphate <=> Adenine + 5-Phospho-alpha-D-ribose 1-diphosphate (R00190, EC 2.4.2.7). Catalysed by adenine phosphoribosyltransferase: apt (MAA44156_00994).
* Hypoxanthine => IMP. IMP + Diphosphate <=> Hypoxanthine + 5-Phospho-alpha-D-ribose 1-diphosphate (R01132, EC 2.4.2.8). Catalysed by hypoxanthine phosphoribosyltransferase: hpt (MAA44156_00451).
* GMP => IMP. IMP + Ammonia + NADP+ <=> GMP + NADPH + H+ (R01134, EC 1.7.1.7). Catalysed by GMP reductase: guaB_1 (MAA44156_01540).
* dGTP => Deoxyguanosine. dGTP + H2O <=> Deoxyguanosine + Triphosphate (R01856, EC 3.1.5.1). Catalysed by dGTPase: dgt (MAA44156_02360).
* Deoxyguanosine <=> Guanine. Deoxyguanosine + Orthophosphate <=> Guanine + 2-Deoxy-D-ribose 1-phosphate (R01969, EC 2.4.2.1). Catalysed by purine-nucleoside phosphorylase: punA.
* Guanine => GMP. GMP + Diphosphate <=> Guanine + 5-Phospho-alpha-D-ribose 1-diphosphate (R01229, EC 2.4.2.8). Catalysed by hypoxanthine phosphoribosyltransferase: hpt.
* dGMP <=> dGDP. ATP + dGMP <=> ADP + dGDP (R02090, EC 2.7.4.8). Catalysed by guanylate kinase: gmk.
* Uracil => UMP. UMP + Diphosphate <=> Uracil + 5-Phospho-alpha-D-ribose 1-diphosphate (R00966, EC 2.4.2.9). Catalysed by uracil phosphoribosyltransferase: upp (MAA44156_03731); pyrimidine operon attenuation protein / uracil phosphoribosyltransferase: pyrR (MAA44156_01069).
* CMP <=> CDP. ATP + CMP <=> ADP + CDP (R00512, EC 2.7.4.25). Catalysed by CMP/dCMP kinase: cmk (MAA44156_01383).
* Cytidine => Uridine. Cytidine + H2O <=> Uridine + Ammonia (R01878, EC 3.5.4.5). Catalysed by cytidine deaminase: cdd (MAA44156_03740).
* dUMP => dUDP. ATP + dUMP <=> ADP + dUDP (R02098, EC 2.7.4.9). Catalysed by dTMP kinase: tmk.
* dCMP <=> dCDP. ATP + dCMP <=> ADP + dCDP (R01665, EC 2.7.4.25). Catalysed by CMP/dCMP kinase: cmk.
* Deoxycytidine => Deoxyuridine. Deoxycytidine + H2O <=> Deoxyuridine + Ammonia (R02485, EC 3.5.4.5). Catalysed by cytidine deaminase: cdd.
* dCTP => dUTP. dCTP + H2O <=> dUTP + Ammonia (R02325, EC 3.5.4.13). Catalysed by dCTP deaminase: dcd (MAA44156_04268).
* Thymidine <=> Thymine. Thymidine + Orthophosphate <=> Thymine + 2-Deoxy-D-ribose 1-phosphate (R01570, EC 2.4.2.4). Catalysed by thymidine phosphorylase: pdp (MAA44156_03739).
* dTTP => dTMP. dTTP + H2O <=> dTMP + Diphosphate (R11323, EC 3.6.1.9, 3.6.1.-). Catalysed by nucleoside triphosphate diphosphatase: mazG (MAA44156_03102); nucleoside triphosphate pyrophosphatase: maf (MAA44156_03698).
* Inosine => Hypoxanthine. Inosine + H2O <=> Hypoxanthine + D-Ribose (R01770, EC 3.2.2.1). Catalysed by purine nucleosidase: rihA (MAA44156_03788).
* Adenosine <=> AMP. ATP + Adenosine <=> ADP + AMP (R00185, EC 2.7.1.20). Catalysed by adenosine kinase: adoK (MAA44156_02165).
* Adenosine => Adenine. Adenosine + H2O <=> Adenine + D-Ribose (R01245, EC 3.2.2.1). Catalysed by purine nucleosidase: rihA.
* Adenosine <=> Adenine. Adenosine + Orthophosphate <=> Adenine + alpha-D-Ribose 1-phosphate (R01561, EC 2.4.2.1). Catalysed by purine-nucleoside phosphorylase: punA; purine-nucleoside/S-methyl-5'-thioadenosine phosphorylase / adenosine deaminase: yfiH.
* Xanthine => Xanthosine 5'-phosphate. Xanthosine 5'-phosphate + Diphosphate <=> Xanthine + 5-Phospho-alpha-D-ribose 1-diphosphate (R02142, EC 2.4.2.8). Catalysed by hypoxanthine phosphoribosyltransferase: hpt.
* Xanthosine => Xanthine. Xanthosine + H2O <=> Xanthine + D-Ribose (R02143, EC 3.2.2.1). Catalysed by purine nucleosidase: rihA.
* Xanthosine <=> Xanthine. Xanthosine + Orthophosphate <=> Xanthine + alpha-D-Ribose 1-phosphate (R02297, EC 2.4.2.1). Catalysed by purine-nucleoside phosphorylase: punA.
* ATP => AMP. ATP + H2O <=> AMP + Diphosphate (R00087, EC 3.6.1.9). Catalysed by nucleoside triphosphate diphosphatase: mazG.
* GTP => GMP. GTP + H2O <=> GMP + Diphosphate (R00426, EC 3.6.1.9). Catalysed by nucleoside triphosphate diphosphatase: mazG.
* UTP => UMP. UTP + H2O <=> UMP + Diphosphate (R00662, EC 3.6.1.9, 3.6.1.-). Catalysed by nucleoside triphosphate diphosphatase: mazG; nucleoside triphosphate pyrophosphatase: maf.
* CTP => CMP. CTP + H2O <=> CMP + Diphosphate (R00515, EC 3.6.1.9, 3.6.1.-). Catalysed by nucleoside triphosphate diphosphatase: mazG; nucleoside triphosphate pyrophosphatase: maf.
* Guanosine => Guanine. Guanosine + H2O <=> Guanine + D-Ribose (R01677, EC 3.2.2.1). Catalysed by purine nucleosidase: rihA.
* XTP => Xanthosine 5'-phosphate. XTP + H2O <=> Xanthosine 5'-phosphate + Diphosphate (R02720, EC 3.6.1.66). Catalysed by XTP/dITP diphosphohydrolase: rdgB (MAA44156_02757).
* dIDP <=> dITP. ATP + dIDP <=> ADP + dITP (R03530, EC 2.7.4.6). Catalysed by nucleoside-diphosphate kinase: ndkA.
* dITP => 2'-Deoxyinosine 5'-phosphate. dITP + H2O <=> 2'-Deoxyinosine 5'-phosphate + Diphosphate (R03531, EC 3.6.1.66). Catalysed by XTP/dITP diphosphohydrolase: rdgB.
* Deoxyinosine <=> Hypoxanthine. Deoxyinosine + Orthophosphate <=> Hypoxanthine + 2-Deoxy-D-ribose 1-phosphate (R02748, EC 2.4.2.1). Catalysed by purine-nucleoside phosphorylase: punA.
* IDP <=> ITP. ATP + IDP <=> ADP + ITP (R00722, EC 2.7.4.6). Catalysed by nucleoside-diphosphate kinase: ndkA.
* dAMP <=> dADP. ATP + dAMP <=> ADP + dADP (R01547, EC 2.7.4.3). Catalysed by adenylate kinase: adk.
* Deoxyadenosine => Deoxyinosine. Deoxyadenosine + H2O <=> Deoxyinosine + Ammonia (R02556, EC 3.5.4.4). Catalysed by adenosine deaminase: MAA44156_03738.
* Deoxyadenosine <=> Adenine. Deoxyadenosine + Orthophosphate <=> Adenine + 2-Deoxy-D-ribose 1-phosphate (R02557, EC 2.4.2.1). Catalysed by purine-nucleoside phosphorylase: punA.

The pathway described above: Nucleotide metabolism - Mycobacterium avium subsp. avium
KEGG pathway mavm01232
Class: Pathway map

Modules complete in this genome:
* Adenine ribonucleotide biosynthesis, IMP => ADP,ATP (M00049)
* Guanine ribonucleotide biosynthesis, IMP => GDP,GTP (M00050)
* Pyrimidine ribonucleotide biosynthesis, UMP => UDP/UTP,CDP/CTP (M00052)
* Deoxyribonucleotide biosynthesis, ADP/GDP/CDP/UDP => dATP/dGTP/dCTP/dUTP (M00053)
* Pyrimidine deoxyribonucleotide biosynthesis, UDP => dTTP (M00938)
